Ubiquinone and other terpenoid-quinone biosynthesis in Salmonella enterica subsp enterica serovar Agona str 03 O 05
Subsystem of AGORA2 Salmonella enterica subsp enterica serovar Agona str 03 O 05, a genome-scale metabolic model of Salmonella enterica subsp enterica serovar Agona str 03 O 05, version 2.01. It holds 24 reactions and 18 genes.

reaction | equation | compartment | EC | gene rule | PMID
2OMMBOX: oxidoreductase | 2-Octaprenyl-3-methyl-6-methoxy-1,4-benzoquinone + NADPH + O2 => H2O + NADP+ + 2-Octaprenyl-3-methyl-5-hydroxy-6-methoxy-1,4-benzoquinone | cytosol | 1.14.13.- | 1265636.3.624_16.peg | -
DMQMT2: 3-demethylubiquinone-9 3-o-methyltransferase | S-Adenosyl-L-methionine + 2-Octaprenyl-3-methyl-5-hydroxy-6-methoxy-1,4-benzoquinone <=> S-Adenosyl-L-homocysteine + Ubiquinone-8 | cytosol | 2.1.1.64 | 1265636.3.3581_11.peg or 1265636.3.3581_11.peg or 1265636.3.3989_11.peg or 1265636.3.3989_11.peg | -
AMMQT8r: S-adenosylmethione:2-demthylmenaquinone methyltransferase (menaquinone 8) | 2-Demethylmenaquinone 8 + S-Adenosyl-L-methionine <=> S-Adenosyl-L-homocysteine + H+ + Menaquinone 8 | cytosol | - | 1265636.3.642.peg | -
AMMQLT8: S-adenosylmethione:2-demthylmenaquinole methyltransferase (menaquinone 8) | 2-Demethylmenaquinol 8 + S-Adenosyl-L-methionine => S-Adenosyl-L-homocysteine + H+ + Menaquinol 8 | cytosol | 2.1.1.163 | - | -
CHRPL: Chorismate pyruvate lyase | chorismate => 4-hydroxybenzoate + Pyruvate | cytosol | 4.1.3.40 | 1265636.3.1457_1.peg | -
HBZOPT: Hydroxybenzoate octaprenyltransferase | 4-hydroxybenzoate + all-trans-Octaprenyl diphosphate => 3-Octaprenyl-4-hydroxybenzoate + Diphosphate | cytosol | 2.5.1.39 | 1265636.3.1456_4.peg | -
OPHBDC: Octaprenyl-hydroxybenzoate decarboxylase | 3-Octaprenyl-4-hydroxybenzoate + H+ => 2-Octaprenylphenol + CO2 | cytosol | 4.1.1.- | 1265636.3.634_6.peg | -
NOPHMO: R04987 | 2-Octaprenylphenol + H+ + NADPH + O2 => 2-Octaprenyl-6-hydroxyphenol + H2O + NADP+ | cytosol | 1.14.13.- | 1265636.3.264.peg | -
OHPHM: 2-octaprenyl-6-hydroxyphenol methylase | 2-Octaprenyl-6-hydroxyphenol + S-Adenosyl-L-methionine => 2-Octaprenyl-6-methoxyphenol + S-Adenosyl-L-homocysteine + H+ | cytosol | 2.1.1.222, 2.1.1.64 | 1265636.3.3581_11.peg or 1265636.3.3581_11.peg or 1265636.3.3989_11.peg or 1265636.3.3989_11.peg | -
2OMPHH: 2-octaprenyl-6-methoxyphenol hydroxylase | 2-Octaprenyl-6-methoxyphenol + O2 => 2-Octaprenyl-6-methoxy-1,4-benzoquinone + H2O | cytosol | 1.14.13.- | 1265636.3.267.peg | -
OMPHHX3: 2-octaprenyl-6-methoxyphenol hydroxylase (anaerobic) | 2-Octaprenyl-6-methoxyphenol + 2 ATP + 3 H2O + NAD+ => 2-Octaprenyl-6-methoxy-1,4-benzoquinol + 2 ADP + 3 H+ + NADH + 2 phosphate | cytosol | 1.14.13.- | - | -
OMBZLM: 2-Octaprenyl-6-methoxy-benzoquinol methylase | 2-Octaprenyl-6-methoxy-1,4-benzoquinol + S-Adenosyl-L-methionine => 2-Octaprenyl-3-methyl-6-methoxy- 1,4-benzoquinol + S-Adenosyl-L-homocysteine + H+ | cytosol | 2.1.1.201 | - | -
OMMBLHX3: 2-Octaprenyl-3-methyl-6-methoxy-1,4-benzoquinol hydroxylase (anaerobic) | 2-Octaprenyl-3-methyl-6-methoxy- 1,4-benzoquinol + 2 ATP + 3 H2O + NAD+ => 2-Octaprenyl-3-methyl-5-hydroxy-6-methoxy-1,4-benzoquinol + 2 ADP + 3 H+ + NADH + 2 phosphate | cytosol | 1.14.13.- | - | -
DMQMT: 3-Dimethylubiquinonol 3-methyltransferase | 2-Octaprenyl-3-methyl-5-hydroxy-6-methoxy-1,4-benzoquinol + S-Adenosyl-L-methionine => S-Adenosyl-L-homocysteine + H+ + Ubiquinol-8 | cytosol | 2.1.1.64 | - | -
OPHHX3: 2-Octaprenylphenol hydroxylase (anaerobic) | 2-Octaprenylphenol + 2 ATP + 3 H2O + NAD+ => 2-Octaprenyl-6-hydroxyphenol + 2 ADP + 3 H+ + NADH + 2 phosphate | cytosol | - | - | -
ICHORS: isochorismate synthase | chorismate <=> Isochorismate | cytosol | 5.4.99.6 | 1265636.3.1152.peg | -
SEPHCHS: 2-succinyl-5-enolpyruvyl-6-hydroxy-3-cyclohexene-1-carboxylic-acid synthase | 2-Oxoglutarate + H+ + Isochorismate => 2-Succinyl-5-enolpyruvyl-6-hydroxy-3-cyclohexene-1-carboxylate + CO2 | cytosol | 2.2.1.9 | 1265636.3.1153.peg | -
SHCHCS3: 2-succinyl-6-hydroxy-2,4-cyclohexadiene-1-carboxylate synthase | 2-Succinyl-5-enolpyruvyl-6-hydroxy-3-cyclohexene-1-carboxylate => 2-Succinyl-6-hydroxy-2,4-cyclohexadiene-1-carboxylate + Pyruvate | cytosol | 4.2.99.20 | 1265636.3.1154.peg | -
SUCBZS: O-succinylbenzoate-CoA synthase | 2-Succinyl-6-hydroxy-2,4-cyclohexadiene-1-carboxylate => H2O + o-Succinylbenzoate | cytosol | 4.2.1.- | 1265636.3.1156.peg | -
SUCBZL: o-succinylbenzoate-CoA ligase | ATP + CoA + o-Succinylbenzoate => AMP + Diphosphate + O-Succinylbenzoyl-CoA | cytosol | 6.2.1.26 | 1265636.3.1157.peg | -
DHNAS: 1,4-dihydroxy-2-naphthoyl-CoA synthase | H+ + O-Succinylbenzoyl-CoA => 1,4-Dihydroxy-2-naphthoyl-CoA + H2O | cytosol | - | SA03_RS12395 | -
NCOAH: 1,4-dihydroxy-2-naphthoyl-CoA hydrolase | 1,4-Dihydroxy-2-naphthoyl-CoA + H2O => CoA + 1,4-Dihydroxy-2-naphthoate + H+ | cytosol | - | 1265636.3.498.peg | -
DHNAOT: 1,4-dihydroxy-2-naphthoate octaprenyltransferase | 1,4-Dihydroxy-2-naphthoate + all-trans-Octaprenyl diphosphate => 2-Demethylmenaquinone 8 + CO2 + H+ + Diphosphate | cytosol | - | 1265636.3.3368.peg | -
NPHS: naphthoate synthase | O-Succinylbenzoyl-CoA => CoA + 1,4-Dihydroxy-2-naphthoate | cytosol | 4.1.3.36 | 1265636.3.1155.peg | -